YK0001 (franciscozorrilla/melanie_screen_GEMs): Amino Acid Metabolism
Organism: an organism or community that the file does not name
3 reactions and 4 genes.
The model file names no subsystems; reactions are grouped by the subsystem or pathway that their identifiers have in BiGG, VMH, KEGG or MetaCyc, so a group may be only a fragment of its pathway.

- L-Alanine + H2O + NAD+ -> H+ + NADH + Ammonium + Pyruvate in the cytosol. L-alanine dehydrogenase (EC 1.4.1.1), encoded by NZ_CP059048_1_576 or NZ_CP059048_1_582.
- Glyceraldehyde 3-phosphate + L-Glutamine + Alpha-D-Ribose 5-phosphate -> L-Glutamate + H+ + 3 H2O + Phosphate + Pyridoxal 5'-phosphate in the cytosol. Pyridoxal-5-phosphate synthase, no gene assigned.
- N2-Acetyl-L-ornithine + L-Glutamate <-> N-Acetyl-L-glutamate + Ornithine in the cytosol. Ornithine transacetylase (EC 2.3.1.35), encoded by NZ_CP059048_1_719 or NZ_CP059048_1_908.

Genes: NZ_CP059048_1_576, NZ_CP059048_1_582, NZ_CP059048_1_719, NZ_CP059048_1_908